Glycine, serine and threonine metabolism in Streptobacillus moniliformis DSM 12112
Subsystem of KBase model GCF_000024565.1, a genome-scale metabolic model of Streptobacillus moniliformis DSM 12112. It holds 7 reactions and 6 genes.
The model file names no subsystems; reactions are grouped by the subsystem or pathway that their identifiers have in BiGG, VMH, KEGG or MetaCyc, so a group may be only a fragment of its pathway.

1. ATP:L-aspartate 4-phosphotransferase (rxn00337_c0), EC 2.7.2.4
   ATP + L-Aspartate <-> ADP + 4-Phospho-L-aspartate  (cytosol)
   Genes: SMON_RS05065

2. L-Aspartate-4-semialdehyde:NADP+ oxidoreductase (phosphorylating) (rxn01643_c0), EC 1.2.1.11
   NADPH + H+ + 4-Phospho-L-aspartate -> NADP + Phosphate + L-Aspartate4-semialdehyde  (cytosol)
   Genes: asd

3. L-Homoserine:NAD+ oxidoreductase (rxn01301_c0), EC 1.1.1.3
   NADH + H+ + L-Aspartate4-semialdehyde -> NAD + L-Homoserine  (cytosol)

4. L-threonine ammonia-lyase (2-oxobutanoate-forming) (rxn00737_c0), EC 4.3.1.19
   L-Threonine -> NH3 + 2-Oxobutyrate  (cytosol)
   Genes: ilvA

5. O-phospho-L-serine phosphohydrolase (rxn00420_c0), EC 3.1.3.3
   H2O + phosphoserine -> Phosphate + L-Serine  (cytosol)
   Genes: SMON_RS03000 and SMON_RS07355 and SMON_RS05725

6. Succinyl-CoA:glycine C-succinyl-transferase(decarboxylating) (rxn00599_c0), EC 2.3.1.37
   Glycine + H+ + Succinyl-CoA -> CoA + CO2 + 5-Aminolevulinate  (cytosol)

7. 5,10-Methylenetetrahydrofolate:glycine hydroxymethyltransferase (rxn00692_c0), EC 2.1.2.1
   H2O + Glycine + 5-10-Methylenetetrahydrofolate -> L-Serine + Tetrahydrofolate  (cytosol)